AGORA2 Enterococcus faecium 7330884 2: genome-scale metabolic model of Enterococcus faecium 7330884 2 (version 2.01)
AGORA2 reconstructs the metabolism of human-associated microbes: drafts from KBase/ModelSEED refined with the DEMETER pipeline (Heinken et al. 2023, PMID 36658342).

The model has 1056 reactions, 932 metabolites and 708 genes. Metabolites by compartment: cytosol 785, extracellular space 147.

Subsystems (reactions, genes):
- Exchange/demand reaction: 160, 114
- Transport, extracellular: 153, 171
- Glycerophospholipid metabolism: 112, 20
- Fatty acid synthesis: 101, 6
- Cell wall biosynthesis: 57, 25
- Nucleotide interconversion: 57, 31
- Glycolysis/gluconeogenesis: 29, 37
- Pentose phosphate pathway: 24, 21
- Pyrimidine synthesis: 22, 16
- Ubiquinone and other terpenoid-quinone biosynthesis: 19, 2
- Pyruvate metabolism: 18, 19
- Peptide metabolism: 18, 3
- Methionine and cysteine metabolism: 12, 18
- Terpenoid backbone biosynthesis: 12, 4
- Arginine and proline metabolism: 11, 11
- Purine synthesis: 11, 12
- Phenylalanine metabolism: 11, 13
- Folate metabolism: 11, 12
- Aminosugar metabolism: 10, 9
- Starch and sucrose metabolism: 10, 10
- NAD metabolism: 10, 8
- Pentose and glucuronate interconversions: 9, 8
- CoA synthesis: 9, 10
- Fructose and mannose metabolism: 9, 9
- Plant polysaccharide degradation: 8, 4
- Glycine, serine, alanine, and threonine metabolism: 8, 8
- Lysine metabolism: 7, 6
- Purine catabolism: 7, 6
- Valine, leucine, and isoleucine metabolism: 7, 4
- Pyrimidine catabolism: 7, 6
- Citric acid cycle: 7, 6
- Galactose metabolism: 7, 9
- Vitamin B12 metabolism: 6, 0
- Alanine and aspartate metabolism: 6, 8
- Reactions with no subsystem: 6, 6
- Tyrosine metabolism: 5, 8
- Glutathione metabolism: 5, 6
- Squalene and cholesterol synthesis: 5, 5
- Thiamine metabolism: 5, 6
- Propanoate metabolism: 4, 4
- Nucleotide salvage pathway: 4, 4
- Glutamate metabolism: 4, 4
- Drug metabolism: 4, 2
- Cholesterol metabolism: 4, 4
- Vitamin B6 metabolism: 4, 5
- Vitamin B2 metabolism: 4, 7
- Bile acid metabolism: 4, 3
- Inositol phosphate metabolism: 3, 1
- Benzoate degradation: 2, 2
- Butanoate metabolism: 2, 1
- Fatty acid oxidation: 2, 4
- Nucleotide sugar metabolism: 2, 3
- Urea cycle: 2, 1
- Others: 2, 5
- ROS detoxification: 2, 2
- Glyoxylate and dicarboxylate metabolism: 2, 1
- Phosphonate and phosphinate metabolism: 1, 1
- Biotin metabolism: 1, 3
- Heme synthesis: 1, 1
- Heparan sulfate degradation: 1, 2
- tRNA Charging: 1, 1
- Miscellaneous: 1, 0
- Selenoamino acid metabolism: 1, 1
- Biosynthesis of siderophore group nonribosomal peptides: 1, 2
- Aminophosphonate metabolism: 1, 1
- Oxidative phosphorylation: 1, 1
- Lipoate metabolism: 1, 1
- Lipopolysaccharide biosynthesis: 1, 1
- Sulfur metabolism: 1, 2
- Unassigned: 1, 3